One subsystem of modelKMX_PH20 (edkerk/pcSecYeastSpecies), a genome-scale metabolic model of an organism or community that the file does not name: 21473 reactions and 269 genes (part 47 of 102).
The model file names no subsystems; reactions are grouped by the subsystem or pathway that their identifiers have in BiGG, VMH, KEGG or MetaCyc, so a group may be only a fragment of its pathway.

- KLMA 20114 OG M1 M8 GNG G4 GOG G2 mature COPI G1 [cytoplasm] -> KLMA_20114_mature [endoplasmic reticulum]. KLMA 20114 OG M1 M8 GNG G4 GOG G2 mature GLER COPI uncoating and fission Rer1p Ret2p Cop1p Sec27p Sec21p Bet1p, no gene assigned.
- KLMA_20114_mature [endoplasmic reticulum] -> KLMA_20114_folding [endoplasmic reticulum membrane]. KLMA_20114_OG_M1_M8_GNG_G4_GOG_G2_mature_GLER3_final demand, no gene assigned.
- KLMA_20114_folding [endoplasmic reticulum membrane] -> r 1173 2 fwd complex [cytoplasm]. r_1173_2_fwd_complex_formation, no gene assigned.
- KLMA_20114_folding [endoplasmic reticulum membrane] -> r 1173 2 rvs complex [cytoplasm]. r_1173_2_rvs_complex_formation, no gene assigned.
- 7 ATP [cytoplasm] + 7 H2O [cytoplasm] + KLMA 20129 translocate 3 [cytoplasm] -> 7 H+ [cytoplasm] + 7 ADP [cytoplasm] + 7 phosphate [cytoplasm] + KLMA_20129 [endoplasmic reticulum]. KLMA_20129_Post_translation_PSTA_sec_BIP_NEFS_complex, no gene assigned.
- 8 Ubiquitin for Transfer [cytoplasm] + KLMA_20129_misf_G5 [endoplasmic reticulum] -> 8 Ubiquitin [cytoplasm] + KLMA 20129 misf G6 [cytoplasm]. KLMA_20129_Survaliancecplx formation of misfoled protein_Yos9p_Hrd1p_Hrd3p, no gene assigned.
- H2O [cytoplasm] + GTP [cytoplasm] + KLMA 20129 mature[Golgi] [Golgi] -> H+ [cytoplasm] + phosphate [cytoplasm] + GDP [cytoplasm] + KLMA_20129_folding [cell envelope]. KLMA 20129 mature LDSV Arf1p Sec3p Sec5p Sec6p Sec8p Sec10p Sec15p Exo70p Exo84p Sec4p Chc1p Clc1p, no gene assigned.
- KLMA_20129_folding [cell envelope] -> r 1631 1 fwd complex [cytoplasm]. r_1631_1_fwd_complex_formation, no gene assigned.
- KLMA_20129_folding [cell envelope] -> r 1631 1 rvs complex [cytoplasm]. r_1631_1_rvs_complex_formation, no gene assigned.
- H2O [cytoplasm] + KLMA 20151 translocate 3 [cytoplasm] -> KLMA_20151 [endoplasmic reticulum] + KLMA_20151_sp [endoplasmic reticulum]. KLMA_20151 Signal peptidase, no gene assigned.
- KLMA_20151_sp [endoplasmic reticulum] -> KLMA 20151 sp [cytoplasm]. KLMA_20151_export sp to cytosol, no gene assigned.
- 8 Ubiquitin for Transfer [cytoplasm] + KLMA_20151_M9_misf_G5 [endoplasmic reticulum] -> 8 Ubiquitin [cytoplasm] + KLMA 20151 M9 misf G6 [cytoplasm]. KLMA_20151_M9_Survaliancecplx formation of misfoled protein_Yos9p_Hrd1p_Hrd3p, no gene assigned.
- KLMA 20151 M9 misf G6 [cytoplasm] -> 6 N-acetyl-alpha-D-glucosamine 1-phosphate [cytoplasm] + 21 D-mannose [endoplasmic reticulum] + KLMA 20151 misfolding [cytoplasm]. KLMA 20151 M9 ERAD sec Dsk2p Rad23p Png1p Uba1p complex, no gene assigned.
- H2O [cytoplasm] + GTP [cytoplasm] + KLMA 20151 M8 GNG G4 mature[Golgi] [Golgi] -> H+ [cytoplasm] + phosphate [cytoplasm] + GDP [cytoplasm] + KLMA_20151_folding [cell envelope]. KLMA 20151 M8 GNG G4 mature LDSV Arf1p Sec3p Sec5p Sec6p Sec8p Sec10p Sec15p Exo70p Exo84p Sec4p Chc1p Clc1p, no gene assigned.
- KLMA_20151_folding [cell envelope] -> r 1414 7 fwd complex [cytoplasm]. r_1414_7_fwd_complex_formation, no gene assigned.
- KLMA_20151_folding [cell envelope] -> r 1414 7 rvs complex [cytoplasm]. r_1414_7_rvs_complex_formation, no gene assigned.
- KLMA_20151_folding [cell envelope] -> r 1415 19 fwd complex [cytoplasm]. r_1415_19_fwd_complex_formation, no gene assigned.
- KLMA_20151_folding [cell envelope] -> r 1415 19 rvs complex [cytoplasm]. r_1415_19_rvs_complex_formation, no gene assigned.
- KLMA_20151_folding [cell envelope] -> r 1425 21 fwd complex [cytoplasm]. r_1425_21_fwd_complex_formation, no gene assigned.
- KLMA_20151_folding [cell envelope] -> r 1425 21 rvs complex [cytoplasm]. r_1425_21_rvs_complex_formation, no gene assigned.
- KLMA_20151_folding [cell envelope] -> r 1435 19 fwd complex [cytoplasm]. r_1435_19_fwd_complex_formation, no gene assigned.
- KLMA_20151_folding [cell envelope] -> r 1435 19 rvs complex [cytoplasm]. r_1435_19_rvs_complex_formation, no gene assigned.
- KLMA_20151_folding [cell envelope] -> r 1436 19 fwd complex [cytoplasm]. r_1436_19_fwd_complex_formation, no gene assigned.
- KLMA_20151_folding [cell envelope] -> r 1436 19 rvs complex [cytoplasm]. r_1436_19_rvs_complex_formation, no gene assigned.
- KLMA_20151_folding [cell envelope] -> r 1441 19 fwd complex [cytoplasm]. r_1441_19_fwd_complex_formation, no gene assigned.
- KLMA_20151_folding [cell envelope] -> r 1441 19 rvs complex [cytoplasm]. r_1441_19_rvs_complex_formation, no gene assigned.
- KLMA_20151_folding [cell envelope] -> r 1447 8 fwd complex [cytoplasm]. r_1447_8_fwd_complex_formation, no gene assigned.
- KLMA_20151_folding [cell envelope] -> r 1447 8 rvs complex [cytoplasm]. r_1447_8_rvs_complex_formation, no gene assigned.
- KLMA_20151_folding [cell envelope] -> r 1452 23 fwd complex [cytoplasm]. r_1452_23_fwd_complex_formation, no gene assigned.
- KLMA_20151_folding [cell envelope] -> r 1452 23 rvs complex [cytoplasm]. r_1452_23_rvs_complex_formation, no gene assigned.
- KLMA_20151_folding [cell envelope] -> r 1453 21 fwd complex [cytoplasm]. r_1453_21_fwd_complex_formation, no gene assigned.
- KLMA_20151_folding [cell envelope] -> r 1453 21 rvs complex [cytoplasm]. r_1453_21_rvs_complex_formation, no gene assigned.
- KLMA_20151_folding [cell envelope] -> r 1455 19 fwd complex [cytoplasm]. r_1455_19_fwd_complex_formation, no gene assigned.
- KLMA_20151_folding [cell envelope] -> r 1455 19 rvs complex [cytoplasm]. r_1455_19_rvs_complex_formation, no gene assigned.
- KLMA_20151_folding [cell envelope] -> r 1457 17 fwd complex [cytoplasm]. r_1457_17_fwd_complex_formation, no gene assigned.
- KLMA_20151_folding [cell envelope] -> r 1457 17 rvs complex [cytoplasm]. r_1457_17_rvs_complex_formation, no gene assigned.
- KLMA_20151_folding [cell envelope] -> r 1458 22 fwd complex [cytoplasm]. r_1458_22_fwd_complex_formation, no gene assigned.
- KLMA_20151_folding [cell envelope] -> r 1458 22 rvs complex [cytoplasm]. r_1458_22_rvs_complex_formation, no gene assigned.
- KLMA_20151_folding [cell envelope] -> r 1459 22 fwd complex [cytoplasm]. r_1459_22_fwd_complex_formation, no gene assigned.
- KLMA_20151_folding [cell envelope] -> r 1459 22 rvs complex [cytoplasm]. r_1459_22_rvs_complex_formation, no gene assigned.
- KLMA_20151_folding [cell envelope] -> r 1460 27 fwd complex [cytoplasm]. r_1460_27_fwd_complex_formation, no gene assigned.
- KLMA_20151_folding [cell envelope] -> r 1460 27 rvs complex [cytoplasm]. r_1460_27_rvs_complex_formation, no gene assigned.
- KLMA_20151_folding [cell envelope] -> r 1464 28 fwd complex [cytoplasm]. r_1464_28_fwd_complex_formation, no gene assigned.
- KLMA_20151_folding [cell envelope] -> r 1464 28 rvs complex [cytoplasm]. r_1464_28_rvs_complex_formation, no gene assigned.
- KLMA_20151_folding [cell envelope] -> r 1465 21 fwd complex [cytoplasm]. r_1465_21_fwd_complex_formation, no gene assigned.
- KLMA_20151_folding [cell envelope] -> r 1465 21 rvs complex [cytoplasm]. r_1465_21_rvs_complex_formation, no gene assigned.
- KLMA_20151_folding [cell envelope] -> r 1467 20 fwd complex [cytoplasm]. r_1467_20_fwd_complex_formation, no gene assigned.
- KLMA_20151_folding [cell envelope] -> r 1467 20 rvs complex [cytoplasm]. r_1467_20_rvs_complex_formation, no gene assigned.
- KLMA_20151_folding [cell envelope] -> r 1468 21 fwd complex [cytoplasm]. r_1468_21_fwd_complex_formation, no gene assigned.
- KLMA_20151_folding [cell envelope] -> r 1468 21 rvs complex [cytoplasm]. r_1468_21_rvs_complex_formation, no gene assigned.
- KLMA_20151_folding [cell envelope] -> r 1469 21 fwd complex [cytoplasm]. r_1469_21_fwd_complex_formation, no gene assigned.
- KLMA_20151_folding [cell envelope] -> r 1469 21 rvs complex [cytoplasm]. r_1469_21_rvs_complex_formation, no gene assigned.
- KLMA_20151_folding [cell envelope] -> r 1471 22 fwd complex [cytoplasm]. r_1471_22_fwd_complex_formation, no gene assigned.
- KLMA_20151_folding [cell envelope] -> r 1471 22 rvs complex [cytoplasm]. r_1471_22_rvs_complex_formation, no gene assigned.
- KLMA_20151_folding [cell envelope] -> r 1472 22 fwd complex [cytoplasm]. r_1472_22_fwd_complex_formation, no gene assigned.
- KLMA_20151_folding [cell envelope] -> r 1472 22 rvs complex [cytoplasm]. r_1472_22_rvs_complex_formation, no gene assigned.
- KLMA_20151_folding [cell envelope] -> r 1473 22 fwd complex [cytoplasm]. r_1473_22_fwd_complex_formation, no gene assigned.
- KLMA_20151_folding [cell envelope] -> r 1473 22 rvs complex [cytoplasm]. r_1473_22_rvs_complex_formation, no gene assigned.
- KLMA_20151_folding [cell envelope] -> r 1474 22 fwd complex [cytoplasm]. r_1474_22_fwd_complex_formation, no gene assigned.
- KLMA_20151_folding [cell envelope] -> r 1474 22 rvs complex [cytoplasm]. r_1474_22_rvs_complex_formation, no gene assigned.
- KLMA_20151_folding [cell envelope] -> r 1475 21 fwd complex [cytoplasm]. r_1475_21_fwd_complex_formation, no gene assigned.
- KLMA_20151_folding [cell envelope] -> r 1475 21 rvs complex [cytoplasm]. r_1475_21_rvs_complex_formation, no gene assigned.
- KLMA_20151_folding [cell envelope] -> r 1478 25 fwd complex [cytoplasm]. r_1478_25_fwd_complex_formation, no gene assigned.
- KLMA_20151_folding [cell envelope] -> r 1478 25 rvs complex [cytoplasm]. r_1478_25_rvs_complex_formation, no gene assigned.
- KLMA 20158 peptide [cytoplasm] -> KLMA 20158 peptide [mitochondrion]. Importing KLMA_20158 into m, no gene assigned.
- KLMA 20158 subunit [mitochondrion] -> KLMA 20158 subunit [cytoplasm]. export KLMA_20158 subunit from m, no gene assigned.
- KLMA 20172 peptide [cytoplasm] -> KLMA 20172 peptide [mitochondrion]. Importing KLMA_20172 into m, no gene assigned.
- KLMA 20172 subunit [mitochondrion] -> KLMA 20172 subunit [cytoplasm]. export KLMA_20172 subunit from m, no gene assigned.
- 21 ATP [cytoplasm] + 21 H2O [cytoplasm] + KLMA 20193 translocate 3 [cytoplasm] -> 21 H+ [cytoplasm] + 21 ADP [cytoplasm] + 21 phosphate [cytoplasm] + KLMA_20193 [endoplasmic reticulum]. KLMA_20193_Post_translation_PSTA_sec_BIP_NEFS_complex, no gene assigned.
- 8 Ubiquitin for Transfer [cytoplasm] + KLMA_20193_misf_G5 [endoplasmic reticulum] -> 8 Ubiquitin [cytoplasm] + KLMA 20193 misf G6 [cytoplasm]. KLMA_20193_Survaliancecplx formation of misfoled protein_Yos9p_Hrd1p_Hrd3p, no gene assigned.
- H2O [cytoplasm] + GTP [cytoplasm] + KLMA 20193 mature[Golgi] [Golgi] -> H+ [cytoplasm] + phosphate [cytoplasm] + GDP [cytoplasm] + KLMA_20193_folding [cell envelope]. KLMA 20193 mature LDSV Arf1p Sec3p Sec5p Sec6p Sec8p Sec10p Sec15p Exo70p Exo84p Sec4p Chc1p Clc1p, no gene assigned.
- KLMA_20193_folding [cell envelope] -> r 1223 7 complex [cytoplasm]. r_1223_7_complex_formation, no gene assigned.
- KLMA_20193_folding [cell envelope] -> r 1225 7 complex [cytoplasm]. r_1225_7_complex_formation, no gene assigned.
- KLMA_20193_folding [cell envelope] -> r 1242 complex [cytoplasm]. r_1242_complex_formation, no gene assigned.
- KLMA_20193_folding [cell envelope] -> r 1281 complex [cytoplasm]. r_1281_complex_formation, no gene assigned.
- KLMA_20193_folding [cell envelope] -> r 1291 complex [cytoplasm]. r_1291_complex_formation, no gene assigned.
- KLMA_20193_folding [cell envelope] -> r 1292 complex [cytoplasm]. r_1292_complex_formation, no gene assigned.
- KLMA_20193_folding [cell envelope] -> r 1298 complex [cytoplasm]. r_1298_complex_formation, no gene assigned.
- 12 ATP [cytoplasm] + 12 H2O [cytoplasm] + KLMA 20202 translocate 3 [cytoplasm] -> 12 H+ [cytoplasm] + 12 ADP [cytoplasm] + 12 phosphate [cytoplasm] + KLMA_20202 [endoplasmic reticulum]. KLMA_20202_Post_translation_PSTA_sec_BIP_NEFS_complex, no gene assigned.
- 8 Ubiquitin for Transfer [cytoplasm] + KLMA_20202_misf_G5 [endoplasmic reticulum] -> 8 Ubiquitin [cytoplasm] + KLMA 20202 misf G6 [cytoplasm]. KLMA_20202_Survaliancecplx formation of misfoled protein_Yos9p_Hrd1p_Hrd3p, no gene assigned.
- H2O [cytoplasm] + GTP [cytoplasm] + KLMA 20202 mature[Golgi] [Golgi] -> H+ [cytoplasm] + phosphate [cytoplasm] + GDP [cytoplasm] + KLMA_20202_folding [cell envelope]. KLMA 20202 mature LDSV Arf1p Sec3p Sec5p Sec6p Sec8p Sec10p Sec15p Exo70p Exo84p Sec4p Chc1p Clc1p, no gene assigned.
- KLMA_20202_folding [cell envelope] -> r 0989 2 fwd complex [cytoplasm]. r_0989_2_fwd_complex_formation, no gene assigned.
- KLMA_20202_folding [cell envelope] -> r 0989 2 rvs complex [cytoplasm]. r_0989_2_rvs_complex_formation, no gene assigned.
- KLMA_20202_folding [cell envelope] -> r 0991 2 complex [cytoplasm]. r_0991_2_complex_formation, no gene assigned.
- KLMA_20202_folding [cell envelope] -> r 1001 2 fwd complex [cytoplasm]. r_1001_2_fwd_complex_formation, no gene assigned.
- KLMA_20202_folding [cell envelope] -> r 1001 2 rvs complex [cytoplasm]. r_1001_2_rvs_complex_formation, no gene assigned.
- 11 ATP [cytoplasm] + 11 H2O [cytoplasm] + KLMA 20208 translocate 3 [cytoplasm] -> 11 H+ [cytoplasm] + 11 ADP [cytoplasm] + 11 phosphate [cytoplasm] + KLMA_20208 [endoplasmic reticulum]. KLMA_20208_Post_translation_PSTA_sec_BIP_NEFS_complex, no gene assigned.
- 8 Ubiquitin for Transfer [cytoplasm] + KLMA_20208_misf_G5 [endoplasmic reticulum] -> 8 Ubiquitin [cytoplasm] + KLMA 20208 misf G6 [cytoplasm]. KLMA_20208_ERADM_sec_Sbh1p_Sss1p_Ssh1p_Cdc48p_Ubx2p_Ufd1p_Npl4p_complex, no gene assigned.
- 2 H2O [cytoplasm] + 2 GTP [cytoplasm] + KLMA 20208 mature[Golgi] [Golgi] -> 2 H+ [cytoplasm] + 2 phosphate [cytoplasm] + 2 GDP [cytoplasm] + KLMA 20208 mature COPI G1 [cytoplasm]. KLMA 20208 mature GLER COPI formation Arf1p Gea1p Gea2p Rer1p Erd2p Cop1p Sec26p Sec27p Sec21p Ret2p Sec28p Ret3p, no gene assigned.
- KLMA 20208 mature COPI G1 [cytoplasm] -> KLMA_20208_mature [endoplasmic reticulum]. KLMA 20208 mature GLER COPI uncoating and fission Rer1p Ret2p Cop1p Sec27p Sec21p Bet1p, no gene assigned.
- KLMA_20208_mature [endoplasmic reticulum] -> KLMA_20208_folding [endoplasmic reticulum membrane]. KLMA_20208_mature_GLER3_final demand, no gene assigned.
- KLMA_20208_folding [endoplasmic reticulum membrane] -> r 0350 complex [cytoplasm]. r_0350_complex_formation, no gene assigned.
- KLMA_20208_folding [endoplasmic reticulum membrane] -> r 0352 complex [cytoplasm]. r_0352_complex_formation, no gene assigned.
- KLMA_20208_folding [endoplasmic reticulum membrane] -> r 1128 complex [cytoplasm]. r_1128_complex_formation, no gene assigned.
- H2O [cytoplasm] + KLMA 20221 translocate 3 [cytoplasm] -> KLMA_20221 [endoplasmic reticulum] + KLMA_20221_sp [endoplasmic reticulum]. KLMA_20221 Signal peptidase, no gene assigned.
- KLMA_20221_sp [endoplasmic reticulum] -> KLMA 20221 sp [cytoplasm]. KLMA_20221_export sp to cytosol, no gene assigned.
- 8 Ubiquitin for Transfer [cytoplasm] + KLMA_20221_M9_misf_G5 [endoplasmic reticulum] -> 8 Ubiquitin [cytoplasm] + KLMA 20221 M9 misf G6 [cytoplasm]. KLMA_20221_M9_Survaliancecplx formation of misfoled protein_Yos9p_Hrd1p_Hrd3p, no gene assigned.
- KLMA 20221 M9 misf G6 [cytoplasm] -> 4 N-acetyl-alpha-D-glucosamine 1-phosphate [cytoplasm] + 14 D-mannose [endoplasmic reticulum] + KLMA 20221 misfolding [cytoplasm]. KLMA 20221 M9 ERAD sec Dsk2p Rad23p Png1p Uba1p complex, no gene assigned.
- H2O [cytoplasm] + GTP [cytoplasm] + KLMA 20221 M8 GNG G4 mature[Golgi] [Golgi] -> H+ [cytoplasm] + phosphate [cytoplasm] + GDP [cytoplasm] + KLMA_20221_folding [cell envelope]. KLMA 20221 M8 GNG G4 mature LDSV Arf1p Sec3p Sec5p Sec6p Sec8p Sec10p Sec15p Exo70p Exo84p Sec4p Chc1p Clc1p, no gene assigned.
- KLMA_20221_folding [cell envelope] -> r 1394 7 fwd complex [cytoplasm]. r_1394_7_fwd_complex_formation, no gene assigned.
- KLMA_20221_folding [cell envelope] -> r 1394 7 rvs complex [cytoplasm]. r_1394_7_rvs_complex_formation, no gene assigned.
- KLMA_20221_folding [cell envelope] -> r 1396 3 complex [cytoplasm]. r_1396_3_complex_formation, no gene assigned.
- KLMA_20221_folding [cell envelope] -> r 1404 3 complex [cytoplasm]. r_1404_3_complex_formation, no gene assigned.
- KLMA 20243 peptide [cytoplasm] -> KLMA 20243 peptide [mitochondrion]. Importing KLMA_20243 into m, no gene assigned.
- KLMA 20243 subunit [mitochondrion] -> KLMA 20243 subunit [cytoplasm]. export KLMA_20243 subunit from m, no gene assigned.
- KLMA 20244 peptide [cytoplasm] -> KLMA_20244_peptide [mitochondrial membrane]. Importing KLMA_20244 into mm, no gene assigned.
- KLMA_20244_subunit [mitochondrial membrane] -> KLMA 20244 subunit [cytoplasm]. export KLMA_20244 subunit from mm, no gene assigned.
- 13 ATP [cytoplasm] + 13 H2O [cytoplasm] + KLMA 20258 translocate 3 [cytoplasm] -> 13 H+ [cytoplasm] + 13 ADP [cytoplasm] + 13 phosphate [cytoplasm] + KLMA_20258 [endoplasmic reticulum]. KLMA_20258_Post_translation_PSTA_sec_BIP_NEFS_complex, no gene assigned.
- 8 Ubiquitin for Transfer [cytoplasm] + KLMA_20258_misf_G5 [endoplasmic reticulum] -> 8 Ubiquitin [cytoplasm] + KLMA 20258 misf G6 [cytoplasm]. KLMA_20258_Survaliancecplx formation of misfoled protein_Yos9p_Hrd1p_Hrd3p, no gene assigned.
- H2O [cytoplasm] + GTP [cytoplasm] + KLMA 20258 mature[Golgi] [Golgi] -> H+ [cytoplasm] + phosphate [cytoplasm] + GDP [cytoplasm] + KLMA_20258_folding [cell envelope]. KLMA 20258 mature LDSV Arf1p Sec3p Sec5p Sec6p Sec8p Sec10p Sec15p Exo70p Exo84p Sec4p Chc1p Clc1p, no gene assigned.
- KLMA_20258_folding [cell envelope] -> r 1341 1 fwd complex [cytoplasm]. r_1341_1_fwd_complex_formation, no gene assigned.
- KLMA_20258_folding [cell envelope] -> r 1341 1 rvs complex [cytoplasm]. r_1341_1_rvs_complex_formation, no gene assigned.
- KLMA_20258_folding [cell envelope] -> r 1372 1 fwd complex [cytoplasm]. r_1372_1_fwd_complex_formation, no gene assigned.
- KLMA_20258_folding [cell envelope] -> r 1372 1 rvs complex [cytoplasm]. r_1372_1_rvs_complex_formation, no gene assigned.
- KLMA_20258_folding [cell envelope] -> r 1389 1 fwd complex [cytoplasm]. r_1389_1_fwd_complex_formation, no gene assigned.
- KLMA_20258_folding [cell envelope] -> r 1389 1 rvs complex [cytoplasm]. r_1389_1_rvs_complex_formation, no gene assigned.
- KLMA_20258_folding [cell envelope] -> r 1478 8 fwd complex [cytoplasm]. r_1478_8_fwd_complex_formation, no gene assigned.
- KLMA_20258_folding [cell envelope] -> r 1478 8 rvs complex [cytoplasm]. r_1478_8_rvs_complex_formation, no gene assigned.
- 7 ATP [cytoplasm] + 7 H2O [cytoplasm] + KLMA 20262 translocate 3 [cytoplasm] -> 7 H+ [cytoplasm] + 7 ADP [cytoplasm] + 7 phosphate [cytoplasm] + KLMA_20262 [endoplasmic reticulum]. KLMA_20262_Post_translation_PSTA_sec_BIP_NEFS_complex, no gene assigned.
- 8 Ubiquitin for Transfer [cytoplasm] + KLMA_20262_misf_G5 [endoplasmic reticulum] -> 8 Ubiquitin [cytoplasm] + KLMA 20262 misf G6 [cytoplasm]. KLMA_20262_Survaliancecplx formation of misfoled protein_Yos9p_Hrd1p_Hrd3p, no gene assigned.
- H2O [cytoplasm] + GTP [cytoplasm] + KLMA 20262 mature[Golgi] [Golgi] -> H+ [cytoplasm] + phosphate [cytoplasm] + GDP [cytoplasm] + KLMA_20262_folding [cell envelope]. KLMA 20262 mature LDSV Arf1p Sec3p Sec5p Sec6p Sec8p Sec10p Sec15p Exo70p Exo84p Sec4p Chc1p Clc1p, no gene assigned.
- KLMA_20262_folding [cell envelope] -> r 0632 complex [cytoplasm]. r_0632_complex_formation, no gene assigned.
- KLMA_20262_folding [cell envelope] -> r 0633 complex [cytoplasm]. r_0633_complex_formation, no gene assigned.
- KLMA 20263 peptide [cytoplasm] -> KLMA 20263 peptide [peroxisome]. Importing KLMA_20263 into p, no gene assigned.
- KLMA 20263 subunit [peroxisome] -> KLMA 20263 subunit [cytoplasm]. export KLMA_20263 subunit from p, no gene assigned.
- H2O [cytoplasm] + KLMA 20272 translocate 3 [cytoplasm] -> KLMA_20272 [endoplasmic reticulum] + KLMA_20272_sp [endoplasmic reticulum]. KLMA_20272 Signal peptidase, no gene assigned.
- dolichyl D-mannosyl phosphate [endoplasmic reticulum] + KLMA_20272 [endoplasmic reticulum] -> dolichyl phosphate[endoplasmic reticulum] + KLMA_20272_OG_M1 [endoplasmic reticulum]. KLMA_20272_OG_EROG_Pmt2p_Pmt5p_Pmt1p_Pmt6p_Pmt4p_Pmt3p_complex ER O-glycosylation, no gene assigned.
- KLMA_20272_sp [endoplasmic reticulum] -> KLMA 20272 sp [cytoplasm]. KLMA_20272_export sp to cytosol, no gene assigned.
- 8 Ubiquitin for Transfer [cytoplasm] + KLMA_20272_OG_M1_M9_misf_G5 [endoplasmic reticulum] -> 8 Ubiquitin [cytoplasm] + KLMA 20272 OG M1 M9 misf G6 [cytoplasm]. KLMA_20272_OG_M1_M9_Survaliancecplx formation of misfoled protein_Yos9p_Hrd1p_Hrd3p, no gene assigned.
- KLMA 20272 OG M1 M9 misf G6 [cytoplasm] -> 6 N-acetyl-alpha-D-glucosamine 1-phosphate [cytoplasm] + 22 D-mannose [endoplasmic reticulum] + KLMA 20272 misfolding [cytoplasm]. KLMA 20272 OG M1 M9 ERAD sec Dsk2p Rad23p Png1p Uba1p complex, no gene assigned.
- 2 H2O [cytoplasm] + 2 GTP [cytoplasm] + KLMA 20272 OG M1 M8 GNG G4 GOG G2 mature[Golgi] [Golgi] -> 2 H+ [cytoplasm] + 2 phosphate [cytoplasm] + 2 GDP [cytoplasm] + KLMA 20272 OG M1 M8 GNG G4 GOG G2 mature COPI G1 [cytoplasm]. KLMA 20272 OG M1 M8 GNG G4 GOG G2 mature GLER COPI formation Arf1p Gea1p Gea2p Rer1p Erd2p Cop1p Sec26p Sec27p Sec21p Ret2p Sec28p Ret3p, no gene assigned.
- KLMA 20272 OG M1 M8 GNG G4 GOG G2 mature COPI G1 [cytoplasm] -> KLMA_20272_mature [endoplasmic reticulum]. KLMA 20272 OG M1 M8 GNG G4 GOG G2 mature GLER COPI uncoating and fission Rer1p Ret2p Cop1p Sec27p Sec21p Bet1p, no gene assigned.
- KLMA 20278 peptide [cytoplasm] -> KLMA 20278 peptide [mitochondrion]. Importing KLMA_20278 into m, no gene assigned.
- KLMA 20278 subunit [mitochondrion] -> KLMA 20278 subunit [cytoplasm]. export KLMA_20278 subunit from m, no gene assigned.
- H2O [cytoplasm] + KLMA 20284 translocate 3 [cytoplasm] -> KLMA_20284 [endoplasmic reticulum] + KLMA_20284_sp [endoplasmic reticulum]. KLMA_20284 Signal peptidase, no gene assigned.
- KLMA_20284_sp [endoplasmic reticulum] -> KLMA 20284 sp [cytoplasm]. KLMA_20284_export sp to cytosol, no gene assigned.
- 8 Ubiquitin for Transfer [cytoplasm] + KLMA_20284_M9_misf_G5 [endoplasmic reticulum] -> 8 Ubiquitin [cytoplasm] + KLMA 20284 M9 misf G6 [cytoplasm]. KLMA_20284_M9_Survaliancecplx formation of misfoled protein_Yos9p_Hrd1p_Hrd3p, no gene assigned.
- KLMA 20284 M9 misf G6 [cytoplasm] -> 2 N-acetyl-alpha-D-glucosamine 1-phosphate [cytoplasm] + 7 D-mannose [endoplasmic reticulum] + KLMA 20284 misfolding [cytoplasm]. KLMA 20284 M9 ERAD sec Dsk2p Rad23p Png1p Uba1p complex, no gene assigned.
- H2O [cytoplasm] + GTP [cytoplasm] + KLMA 20284 M8 GNG G4 mature[Golgi] [Golgi] -> H+ [cytoplasm] + phosphate [cytoplasm] + GDP [cytoplasm] + KLMA_20284_folding [cell envelope]. KLMA 20284 M8 GNG G4 mature LDSV Arf1p Sec3p Sec5p Sec6p Sec8p Sec10p Sec15p Exo70p Exo84p Sec4p Chc1p Clc1p, no gene assigned.
- KLMA_20284_folding [cell envelope] -> r 1310 5 fwd complex [cytoplasm]. r_1310_5_fwd_complex_formation, no gene assigned.
- KLMA_20284_folding [cell envelope] -> r 1310 5 rvs complex [cytoplasm]. r_1310_5_rvs_complex_formation, no gene assigned.
- KLMA_20284_folding [cell envelope] -> r 1360 5 fwd complex [cytoplasm]. r_1360_5_fwd_complex_formation, no gene assigned.
- KLMA_20284_folding [cell envelope] -> r 1360 5 rvs complex [cytoplasm]. r_1360_5_rvs_complex_formation, no gene assigned.
- KLMA_20284_folding [cell envelope] -> r 1478 10 fwd complex [cytoplasm]. r_1478_10_fwd_complex_formation, no gene assigned.
- KLMA_20284_folding [cell envelope] -> r 1478 10 rvs complex [cytoplasm]. r_1478_10_rvs_complex_formation, no gene assigned.
- 9 ATP [cytoplasm] + 9 H2O [cytoplasm] + KLMA 20308 translocate 3 [cytoplasm] -> 9 H+ [cytoplasm] + 9 ADP [cytoplasm] + 9 phosphate [cytoplasm] + KLMA_20308 [endoplasmic reticulum]. KLMA_20308_Post_translation_PSTA_sec_BIP_NEFS_complex, no gene assigned.
- 8 Ubiquitin for Transfer [cytoplasm] + KLMA_20308_misf_G5 [endoplasmic reticulum] -> 8 Ubiquitin [cytoplasm] + KLMA 20308 misf G6 [cytoplasm]. KLMA_20308_ERADM_sec_Sbh1p_Sss1p_Ssh1p_Cdc48p_Ubx2p_Ufd1p_Npl4p_complex, no gene assigned.
- 2 H2O [cytoplasm] + 2 GTP [cytoplasm] + KLMA 20308 mature[Golgi] [Golgi] -> 2 H+ [cytoplasm] + 2 phosphate [cytoplasm] + 2 GDP [cytoplasm] + KLMA 20308 mature COPI G1 [cytoplasm]. KLMA 20308 mature GLER COPI formation Arf1p Gea1p Gea2p Rer1p Erd2p Cop1p Sec26p Sec27p Sec21p Ret2p Sec28p Ret3p, no gene assigned.
- KLMA 20308 mature COPI G1 [cytoplasm] -> KLMA_20308_mature [endoplasmic reticulum]. KLMA 20308 mature GLER COPI uncoating and fission Rer1p Ret2p Cop1p Sec27p Sec21p Bet1p, no gene assigned.
- H2O [cytoplasm] + KLMA 20319 translocate 3 [cytoplasm] -> KLMA_20319 [endoplasmic reticulum] + KLMA_20319_sp [endoplasmic reticulum]. KLMA_20319 Signal peptidase, no gene assigned.
- KLMA_20319_sp [endoplasmic reticulum] -> KLMA 20319 sp [cytoplasm]. KLMA_20319_export sp to cytosol, no gene assigned.
- 8 Ubiquitin for Transfer [cytoplasm] + KLMA_20319_M9_misf_G5 [endoplasmic reticulum] -> 8 Ubiquitin [cytoplasm] + KLMA 20319 M9 misf G6 [cytoplasm]. KLMA 20319 M9 ERADM sec Sbh1p Sss1p Ssh1p Cdc48p Ubx2p Ufd1p Npl4p complex, no gene assigned.
- KLMA 20319 M9 misf G6 [cytoplasm] -> 2 N-acetyl-alpha-D-glucosamine 1-phosphate [cytoplasm] + 7 D-mannose [endoplasmic reticulum] + KLMA 20319 misfolding [cytoplasm]. KLMA 20319 M9 ERAD sec Dsk2p Rad23p Png1p Uba1p complex, no gene assigned.
- 2 H2O [cytoplasm] + 2 GTP [cytoplasm] + KLMA 20319 M8 GNG G4 mature[Golgi] [Golgi] -> 2 H+ [cytoplasm] + 2 phosphate [cytoplasm] + 2 GDP [cytoplasm] + KLMA 20319 M8 GNG G4 mature COPI G1 [cytoplasm]. KLMA 20319 M8 GNG G4 mature GLER COPI formation Arf1p Gea1p Gea2p Rer1p Erd2p Cop1p Sec26p Sec27p Sec21p Ret2p Sec28p Ret3p, no gene assigned.
- KLMA 20319 M8 GNG G4 mature COPI G1 [cytoplasm] -> KLMA_20319_mature [endoplasmic reticulum]. KLMA 20319 M8 GNG G4 mature GLER COPI uncoating and fission Rer1p Ret2p Cop1p Sec27p Sec21p Bet1p, no gene assigned.
- 11 ATP [cytoplasm] + 11 H2O [cytoplasm] + KLMA 20323 translocate 3 [cytoplasm] -> 11 H+ [cytoplasm] + 11 ADP [cytoplasm] + 11 phosphate [cytoplasm] + KLMA_20323 [endoplasmic reticulum]. KLMA_20323_Post_translation_PSTA_sec_BIP_NEFS_complex, no gene assigned.
- 8 Ubiquitin for Transfer [cytoplasm] + KLMA_20323_misf_G5 [endoplasmic reticulum] -> 8 Ubiquitin [cytoplasm] + KLMA 20323 misf G6 [cytoplasm]. KLMA_20323_Survaliancecplx formation of misfoled protein_Yos9p_Hrd1p_Hrd3p, no gene assigned.
- H2O [cytoplasm] + GTP [cytoplasm] + KLMA 20323 mature[Golgi] [Golgi] -> H+ [cytoplasm] + phosphate [cytoplasm] + GDP [cytoplasm] + KLMA_20323_folding [cell envelope]. KLMA 20323 mature LDSV Arf1p Sec3p Sec5p Sec6p Sec8p Sec10p Sec15p Exo70p Exo84p Sec4p Chc1p Clc1p, no gene assigned.
- KLMA_20323_folding [cell envelope] -> r 1503 2 fwd complex [cytoplasm]. r_1503_2_fwd_complex_formation, no gene assigned.
- KLMA_20323_folding [cell envelope] -> r 1503 2 rvs complex [cytoplasm]. r_1503_2_rvs_complex_formation, no gene assigned.
- 12 ATP [cytoplasm] + 12 H2O [cytoplasm] + KLMA 20326 translocate 3 [cytoplasm] -> 12 H+ [cytoplasm] + 12 ADP [cytoplasm] + 12 phosphate [cytoplasm] + KLMA_20326 [endoplasmic reticulum]. KLMA_20326_Post_translation_PSTA_sec_BIP_NEFS_complex, no gene assigned.
- 8 Ubiquitin for Transfer [cytoplasm] + KLMA_20326_misf_G5 [endoplasmic reticulum] -> 8 Ubiquitin [cytoplasm] + KLMA 20326 misf G6 [cytoplasm]. KLMA_20326_Survaliancecplx formation of misfoled protein_Yos9p_Hrd1p_Hrd3p, no gene assigned.
- H2O [cytoplasm] + GTP [cytoplasm] + KLMA 20326 mature[Golgi] [Golgi] -> H+ [cytoplasm] + phosphate [cytoplasm] + GDP [cytoplasm] + KLMA_20326_folding [cell envelope]. KLMA 20326 mature LDSV Arf1p Sec3p Sec5p Sec6p Sec8p Sec10p Sec15p Exo70p Exo84p Sec4p Chc1p Clc1p, no gene assigned.
- KLMA_20326_folding [cell envelope] -> r 1703 6 complex [cytoplasm]. r_1703_6_complex_formation, no gene assigned.
- KLMA 20351 peptide [cytoplasm] -> KLMA 20351 peptide [mitochondrion]. Importing KLMA_20351 into m, no gene assigned.
- KLMA 20351 subunit [mitochondrion] -> KLMA 20351 subunit [cytoplasm]. export KLMA_20351 subunit from m, no gene assigned.
- H2O [cytoplasm] + KLMA 20366 translocate 3 [cytoplasm] -> KLMA_20366 [endoplasmic reticulum] + KLMA_20366_sp [endoplasmic reticulum]. KLMA_20366 Signal peptidase, no gene assigned.
- KLMA_20366_sp [endoplasmic reticulum] -> KLMA 20366 sp [cytoplasm]. KLMA_20366_export sp to cytosol, no gene assigned.
- 8 Ubiquitin for Transfer [cytoplasm] + KLMA_20366_M9_misf_G5 [endoplasmic reticulum] -> 8 Ubiquitin [cytoplasm] + KLMA 20366 M9 misf G6 [cytoplasm]. KLMA_20366_M9_Survaliancecplx formation of misfoled protein_Yos9p_Hrd1p_Hrd3p, no gene assigned.
- KLMA 20366 M9 misf G6 [cytoplasm] -> 4 N-acetyl-alpha-D-glucosamine 1-phosphate [cytoplasm] + 14 D-mannose [endoplasmic reticulum] + KLMA 20366 misfolding [cytoplasm]. KLMA 20366 M9 ERAD sec Dsk2p Rad23p Png1p Uba1p complex, no gene assigned.
- H2O [cytoplasm] + GTP [cytoplasm] + KLMA 20366 M8 GNG G4 mature[Golgi] [Golgi] -> H+ [cytoplasm] + phosphate [cytoplasm] + GDP [cytoplasm] + KLMA_20366_folding [cell envelope]. KLMA 20366 M8 GNG G4 mature LDSV Arf1p Sec3p Sec5p Sec6p Sec8p Sec10p Sec15p Exo70p Exo84p Sec4p Chc1p Clc1p, no gene assigned.
- KLMA_20366_folding [cell envelope] -> r 1368 17 complex [cytoplasm]. r_1368_17_complex_formation, no gene assigned.
- KLMA_20366_folding [cell envelope] -> r 1451 8 fwd complex [cytoplasm]. r_1451_8_fwd_complex_formation, no gene assigned.
- KLMA_20366_folding [cell envelope] -> r 1451 8 rvs complex [cytoplasm]. r_1451_8_rvs_complex_formation, no gene assigned.
- KLMA_20366_folding [cell envelope] -> r 1452 12 fwd complex [cytoplasm]. r_1452_12_fwd_complex_formation, no gene assigned.
- KLMA_20366_folding [cell envelope] -> r 1452 12 rvs complex [cytoplasm]. r_1452_12_rvs_complex_formation, no gene assigned.
- KLMA_20366_folding [cell envelope] -> r 1453 14 fwd complex [cytoplasm]. r_1453_14_fwd_complex_formation, no gene assigned.
- KLMA_20366_folding [cell envelope] -> r 1453 14 rvs complex [cytoplasm]. r_1453_14_rvs_complex_formation, no gene assigned.
- KLMA_20366_folding [cell envelope] -> r 1454 3 fwd complex [cytoplasm]. r_1454_3_fwd_complex_formation, no gene assigned.
- KLMA_20366_folding [cell envelope] -> r 1454 3 rvs complex [cytoplasm]. r_1454_3_rvs_complex_formation, no gene assigned.
- KLMA_20366_folding [cell envelope] -> r 1456 3 fwd complex [cytoplasm]. r_1456_3_fwd_complex_formation, no gene assigned.
- KLMA_20366_folding [cell envelope] -> r 1456 3 rvs complex [cytoplasm]. r_1456_3_rvs_complex_formation, no gene assigned.
- KLMA_20366_folding [cell envelope] -> r 1458 14 fwd complex [cytoplasm]. r_1458_14_fwd_complex_formation, no gene assigned.
- KLMA_20366_folding [cell envelope] -> r 1458 14 rvs complex [cytoplasm]. r_1458_14_rvs_complex_formation, no gene assigned.
- KLMA_20366_folding [cell envelope] -> r 1459 15 fwd complex [cytoplasm]. r_1459_15_fwd_complex_formation, no gene assigned.
- KLMA_20366_folding [cell envelope] -> r 1459 15 rvs complex [cytoplasm]. r_1459_15_rvs_complex_formation, no gene assigned.
- KLMA_20366_folding [cell envelope] -> r 1460 16 fwd complex [cytoplasm]. r_1460_16_fwd_complex_formation, no gene assigned.
- KLMA_20366_folding [cell envelope] -> r 1460 16 rvs complex [cytoplasm]. r_1460_16_rvs_complex_formation, no gene assigned.
- KLMA_20366_folding [cell envelope] -> r 1462 6 fwd complex [cytoplasm]. r_1462_6_fwd_complex_formation, no gene assigned.
- KLMA_20366_folding [cell envelope] -> r 1462 6 rvs complex [cytoplasm]. r_1462_6_rvs_complex_formation, no gene assigned.
- KLMA_20366_folding [cell envelope] -> r 1463 6 fwd complex [cytoplasm]. r_1463_6_fwd_complex_formation, no gene assigned.
- KLMA_20366_folding [cell envelope] -> r 1463 6 rvs complex [cytoplasm]. r_1463_6_rvs_complex_formation, no gene assigned.
- KLMA_20366_folding [cell envelope] -> r 1464 16 fwd complex [cytoplasm]. r_1464_16_fwd_complex_formation, no gene assigned.
- KLMA_20366_folding [cell envelope] -> r 1464 16 rvs complex [cytoplasm]. r_1464_16_rvs_complex_formation, no gene assigned.
- KLMA_20366_folding [cell envelope] -> r 1465 14 fwd complex [cytoplasm]. r_1465_14_fwd_complex_formation, no gene assigned.
- KLMA_20366_folding [cell envelope] -> r 1465 14 rvs complex [cytoplasm]. r_1465_14_rvs_complex_formation, no gene assigned.
- KLMA_20366_folding [cell envelope] -> r 1468 14 fwd complex [cytoplasm]. r_1468_14_fwd_complex_formation, no gene assigned.
- KLMA_20366_folding [cell envelope] -> r 1468 14 rvs complex [cytoplasm]. r_1468_14_rvs_complex_formation, no gene assigned.
- KLMA_20366_folding [cell envelope] -> r 1469 14 fwd complex [cytoplasm]. r_1469_14_fwd_complex_formation, no gene assigned.
- KLMA_20366_folding [cell envelope] -> r 1469 14 rvs complex [cytoplasm]. r_1469_14_rvs_complex_formation, no gene assigned.
- KLMA_20366_folding [cell envelope] -> r 1470 6 fwd complex [cytoplasm]. r_1470_6_fwd_complex_formation, no gene assigned.
- KLMA_20366_folding [cell envelope] -> r 1470 6 rvs complex [cytoplasm]. r_1470_6_rvs_complex_formation, no gene assigned.
- KLMA_20366_folding [cell envelope] -> r 1471 15 fwd complex [cytoplasm]. r_1471_15_fwd_complex_formation, no gene assigned.
- KLMA_20366_folding [cell envelope] -> r 1471 15 rvs complex [cytoplasm]. r_1471_15_rvs_complex_formation, no gene assigned.
- KLMA_20366_folding [cell envelope] -> r 1472 15 fwd complex [cytoplasm]. r_1472_15_fwd_complex_formation, no gene assigned.
- KLMA_20366_folding [cell envelope] -> r 1472 15 rvs complex [cytoplasm]. r_1472_15_rvs_complex_formation, no gene assigned.
- KLMA_20366_folding [cell envelope] -> r 1473 14 fwd complex [cytoplasm]. r_1473_14_fwd_complex_formation, no gene assigned.
- KLMA_20366_folding [cell envelope] -> r 1473 14 rvs complex [cytoplasm]. r_1473_14_rvs_complex_formation, no gene assigned.
- KLMA_20366_folding [cell envelope] -> r 1474 14 fwd complex [cytoplasm]. r_1474_14_fwd_complex_formation, no gene assigned.
- KLMA_20366_folding [cell envelope] -> r 1474 14 rvs complex [cytoplasm]. r_1474_14_rvs_complex_formation, no gene assigned.
- KLMA_20366_folding [cell envelope] -> r 1475 14 fwd complex [cytoplasm]. r_1475_14_fwd_complex_formation, no gene assigned.
- KLMA_20366_folding [cell envelope] -> r 1475 14 rvs complex [cytoplasm]. r_1475_14_rvs_complex_formation, no gene assigned.
- KLMA_20366_folding [cell envelope] -> r 1501 1 fwd complex [cytoplasm]. r_1501_1_fwd_complex_formation, no gene assigned.
- KLMA_20366_folding [cell envelope] -> r 1501 1 rvs complex [cytoplasm]. r_1501_1_rvs_complex_formation, no gene assigned.
- KLMA_20366_folding [cell envelope] -> r 1502 fwd complex [cytoplasm]. r_1502_fwd_complex_formation, no gene assigned.
- KLMA_20366_folding [cell envelope] -> r 1502 rvs complex [cytoplasm]. r_1502_rvs_complex_formation, no gene assigned.
- 8 ATP [cytoplasm] + 8 H2O [cytoplasm] + KLMA 20368 translocate 3 [cytoplasm] -> 8 H+ [cytoplasm] + 8 ADP [cytoplasm] + 8 phosphate [cytoplasm] + KLMA_20368 [endoplasmic reticulum]. KLMA_20368_Post_translation_PSTA_sec_BIP_NEFS_complex, no gene assigned.
- 8 Ubiquitin for Transfer [cytoplasm] + KLMA_20368_misf_G5 [endoplasmic reticulum] -> 8 Ubiquitin [cytoplasm] + KLMA 20368 misf G6 [cytoplasm]. KLMA_20368_ERADM_sec_Sbh1p_Sss1p_Ssh1p_Cdc48p_Ubx2p_Ufd1p_Npl4p_complex, no gene assigned.
- 2 H2O [cytoplasm] + 2 GTP [cytoplasm] + KLMA 20368 mature[Golgi] [Golgi] -> 2 H+ [cytoplasm] + 2 phosphate [cytoplasm] + 2 GDP [cytoplasm] + KLMA 20368 mature COPI G1 [cytoplasm]. KLMA 20368 mature GLER COPI formation Arf1p Gea1p Gea2p Rer1p Erd2p Cop1p Sec26p Sec27p Sec21p Ret2p Sec28p Ret3p, no gene assigned.
- KLMA 20368 mature COPI G1 [cytoplasm] -> KLMA_20368_mature [endoplasmic reticulum]. KLMA 20368 mature GLER COPI uncoating and fission Rer1p Ret2p Cop1p Sec27p Sec21p Bet1p, no gene assigned.
- H2O [cytoplasm] + KLMA 20402 translocate 3 [cytoplasm] -> KLMA_20402 [endoplasmic reticulum] + KLMA_20402_sp [endoplasmic reticulum]. KLMA_20402 Signal peptidase, no gene assigned.
- KLMA_20402_sp [endoplasmic reticulum] -> KLMA 20402 sp [cytoplasm]. KLMA_20402_export sp to cytosol, no gene assigned.
- 8 Ubiquitin for Transfer [cytoplasm] + KLMA_20402_M9_misf_G5 [endoplasmic reticulum] -> 8 Ubiquitin [cytoplasm] + KLMA 20402 M9 misf G6 [cytoplasm]. KLMA_20402_M9_Survaliancecplx formation of misfoled protein_Yos9p_Hrd1p_Hrd3p, no gene assigned.
- KLMA 20402 M9 misf G6 [cytoplasm] -> 2 N-acetyl-alpha-D-glucosamine 1-phosphate [cytoplasm] + 7 D-mannose [endoplasmic reticulum] + KLMA 20402 misfolding [cytoplasm]. KLMA 20402 M9 ERAD sec Dsk2p Rad23p Png1p Uba1p complex, no gene assigned.
- H2O [cytoplasm] + GTP [cytoplasm] + KLMA 20402 M8 GNG G4 mature[Golgi] [Golgi] -> H+ [cytoplasm] + phosphate [cytoplasm] + GDP [cytoplasm] + KLMA_20402_folding [cell envelope]. KLMA 20402 M8 GNG G4 mature LDSV Arf1p Sec3p Sec5p Sec6p Sec8p Sec10p Sec15p Exo70p Exo84p Sec4p Chc1p Clc1p, no gene assigned.
- KLMA_20402_folding [cell envelope] -> r 1321 11 fwd complex [cytoplasm]. r_1321_11_fwd_complex_formation, no gene assigned.
- KLMA_20402_folding [cell envelope] -> r 1321 11 rvs complex [cytoplasm]. r_1321_11_rvs_complex_formation, no gene assigned.
- KLMA_20402_folding [cell envelope] -> r 1323 11 fwd complex [cytoplasm]. r_1323_11_fwd_complex_formation, no gene assigned.
- KLMA_20402_folding [cell envelope] -> r 1323 11 rvs complex [cytoplasm]. r_1323_11_rvs_complex_formation, no gene assigned.
- KLMA_20402_folding [cell envelope] -> r 1324 11 fwd complex [cytoplasm]. r_1324_11_fwd_complex_formation, no gene assigned.
- KLMA_20402_folding [cell envelope] -> r 1324 11 rvs complex [cytoplasm]. r_1324_11_rvs_complex_formation, no gene assigned.
- KLMA_20402_folding [cell envelope] -> r 1331 11 fwd complex [cytoplasm]. r_1331_11_fwd_complex_formation, no gene assigned.
- KLMA_20402_folding [cell envelope] -> r 1331 11 rvs complex [cytoplasm]. r_1331_11_rvs_complex_formation, no gene assigned.
- KLMA_20402_folding [cell envelope] -> r 1334 11 fwd complex [cytoplasm]. r_1334_11_fwd_complex_formation, no gene assigned.
- KLMA_20402_folding [cell envelope] -> r 1334 11 rvs complex [cytoplasm]. r_1334_11_rvs_complex_formation, no gene assigned.
- KLMA_20402_folding [cell envelope] -> r 1335 11 fwd complex [cytoplasm]. r_1335_11_fwd_complex_formation, no gene assigned.
- KLMA_20402_folding [cell envelope] -> r 1335 11 rvs complex [cytoplasm]. r_1335_11_rvs_complex_formation, no gene assigned.

Subsystem: Transport